One subsystem of Sacccaromyces (27410/group-assignment-2021-Group-69420-lycopene-production-in-S.cerevisiae), a genome-scale metabolic model of an organism or community that the file does not name: 96 reactions and 73 genes.
The model file names no subsystems; reactions are grouped by the subsystem or pathway that their identifiers have in BiGG, VMH, KEGG or MetaCyc, so a group may be only a fragment of its pathway.

- Chorismate + L-Glutamine => 4-amino-4-deoxychorismate + L-Glutamate in the cytosol. 4-amino-4-deoxychorismate synthase (EC 2.6.1.85), encoded by NP_014431.1.
- 4-amino-4-deoxychorismate => 4-Aminobenzoate + H+ + Pyruvate in the cytosol. 4-aminobenzoate synthase (EC 4.1.3.38), encoded by NP_014016.1.
- Glyceraldehyde 3-phosphate + H+ + Pyruvate => CO2 + 1-deoxy-D-xylulose 5-phosphate in the cytosol. 1-deoxy-D-xylulose 5-phosphate synthase (EC 2.2.1.7), no gene assigned.
- ATP + L-Cysteine + 1-deoxy-D-xylulose 5-phosphate + L-Tyrosine => 4-Methyl-5-(2-phosphoethyl)-thiazole + L-Alanine + AMP + CO2 + H+ + H2O + Diphosphate + 4-Hydroxy-benzyl alcohol in the cytosol. Thiazole phosphate synthesis, no gene assigned.
- 2-Methyl-4-amino-5-hydroxymethylpyrimidine diphosphate + 4-Methyl-5-(2-phosphoethyl)-thiazole + H+ => Diphosphate + Thiamin monophosphate in the cytosol. Thiamine-phosphate diphosphorylase (EC 2.5.1.3), encoded by NP_015110.1.
- ATP + Thiamin monophosphate => ADP + Thiamine diphosphate in the cytosol. Thiamine-phosphate kinase (EC 2.7.4.16), no gene assigned.
- L-Alanine + Pyridoxal 5'-phosphate => Pyridoxamine 5'-phosphate + Pyruvate in the cytosol. Alanine transaminase, no gene assigned.
- H2O + Pyridoxamine 5'-phosphate => Phosphate + Pyridoxamine in the cytosol. Hypothetical enyme (EC 3.1.3.74), encoded by NP_010045.1.
- ATP + Pyridoxamine => ADP + H+ + Pyridoxamine 5'-phosphate in the cytosol. Pyridoxamine kinase (EC 2.7.1.35), encoded by NP_010885.1.
- H2O + O2 + Pyridoxamine 5'-phosphate => Hydrogen peroxide + Ammonium + Pyridoxal 5'-phosphate in the cytosol. Pyridoxamine 5'-phosphate oxidase (EC 1.4.3.5), encoded by NP_009591.1 or NP_011531.1 or NP_014199.1.
- H2O + Pyridoxal 5'-phosphate => Phosphate + Pyridoxal in the cytosol. Pyridoxal 5-phosphate phosphatase (EC 3.1.3.74), encoded by NP_010045.1.
- ATP + Pyridoxal => ADP + H+ + Pyridoxal 5'-phosphate in the cytosol. Pyridoxal kinase (EC 2.7.1.35), encoded by NP_010885.1.
- ATP + Dihydropteroate + L-Glutamate => ADP + 7,8-Dihydrofolate + H+ + Phosphate in the cytosol. Dihydrofolate synthase (EC 6.3.2.17), no gene assigned.
- 7,8-Dihydrofolate + H+ + NADPH <=> NADP+ + 5,6,7,8-Tetrahydrofolate in the cytosol. Dihydrofolate reductase (EC 1.5.1.3), encoded by NP_014879.1.
- ATP + L-Cysteine + L-Glutamate => ADP + Gamma-L-Glutamyl-L-cysteine + H+ + Phosphate in the cytosol. Gamma-glutamylcysteine synthetase (EC 6.3.2.2), encoded by NP_012434.1.
- ATP + Gamma-L-Glutamyl-L-cysteine + Glycine => ADP + Reduced glutathione + H+ + Phosphate in the cytosol. Glutathione synthetase (EC 6.3.2.3), encoded by NP_014593.1.
- Formaldehyde + Reduced glutathione <=> Hydroxymethylglutathione in the cytosol. Formaldehyde glutathione ligase (spontaneous) (EC 4.4.1.22), spontaneous (no gene).
- Hydroxymethylglutathione + NAD+ <=> S-Formylglutathione + H+ + NADH in the cytosol. Formaldehyde dehydrogenase (EC 1.1.1, 1.1.1.284), no gene assigned.
- S-Formylglutathione + H2O => Formate + Reduced glutathione + H+ in the cytosol. S-Formylglutathione hydralase (EC 3.1.2.12), encoded by NP_012467.1.
- Oxidized glutathione + H+ + NADPH <=> 2 Reduced glutathione + NADP+ in the cytosol. Glutathione oxidoreductase (EC 1.8.1.7), encoded by NP_015234.1 or (NP_009895.1 and NP_015234.1) or (NP_010383.4 and NP_015234.1) or (NP_010801.1 and NP_015234.1) or (NP_011101.3 and NP_015234.1).
- ATP + L-Glutamate + TRNA (Glu) => AMP + L-Glutamyl-tRNA(Glu) + Diphosphate in the cytosol. Glutamyl-tRNA synthetase (EC 6.1.1.24), encoded by NP_011269.2.
- L-Glutamyl-tRNA(Glu) + H+ + NADPH => L-Glutamate 1-semialdehyde + NADP+ + TRNA (Glu) in the cytosol. Glutamyl-tRNA reductase (EC 1.2.1.70), no gene assigned.
- L-Glutamate 1-semialdehyde <=> 5-Amino-4-oxopentanoate in the cytosol. Glutamate-1-semialdehyde aminotransferase (EC 5.4.3.8), no gene assigned.
- 2 5-Amino-4-oxopentanoate => H+ + 2 H2O + Porphobilinogen in the cytosol. Porphobilinogen synthase (EC 4.2.1.24), encoded by NP_011475.1.
- H2O + 4 Porphobilinogen => Hydroxymethylbilane + 4 Ammonium in the cytosol. Hydroxymethylbilane synthase (EC 4.3.1.8), encoded by NP_010076.1.
- Hydroxymethylbilane => H2O + Uroporphyrinogen III in the cytosol. Uroporphyrinogen-III synthase (EC 4.2.1.75), encoded by NP_014921.1.
- 2 S-Adenosyl-L-methionine + Uroporphyrinogen III => 2 S-Adenosyl-L-homocysteine + Dihydrosirohydrochlorin + H+ in the cytosol. Uroporphyrinogen methyltransferase (EC 2.1.1.107), encoded by NP_012995.3.
- Dihydrosirohydrochlorin + NAD+ => H+ + NADH + Sirohydrochlorin in the cytosol. Sirohydrochlorin dehydrogenase (NAD) (EC 1.3.1.76), no gene assigned.
- Fe2+ + Sirohydrochlorin => 3 H+ + Siroheme in the cytosol. Sirohydrochlorin ferrochelatase (EC 4.99.1.4), encoded by NP_009772.1.
- 4 H+ + Uroporphyrinogen III => 4 CO2 + Coproporphyrinogen III in the cytosol. Uroporphyrinogen decarboxylase (uroporphyrinogen III) (EC 4.1.1.37), encoded by NP_010332.3.
- Coproporphyrinogen III + 2 H+ + O2 => 2 CO2 + 2 H2O + Protoporphyrinogen IX in the cytosol. Coproporphyrinogen oxidase (O2 required) (EC 1.3.3.3), encoded by NP_010329.1 or NP_015239.1.
- 1.5 O2 + Protoporphyrinogen IX => 3 H2O + Protoporphyrin in the cytosol. Protoporphyrinogen oxidase (aerobic) (EC 1.3.3.4), no gene assigned.
- Fe2+ + Protoporphyrin => 2 H+ + Protoheme in the cytosol. Ferrochelatase (EC 4.99.1.1), no gene assigned.
- Farnesyl diphosphate + H2O + Protoheme => Heme O + Diphosphate in the cytosol. Heme O synthase (EC 2.5.1.-), no gene assigned.
- L-Glutamate + 2-Oxo-3-hydroxy-4-phosphobutanoate <=> 2-Oxoglutarate + O-Phospho-4-hydroxy-L-threonine in the cytosol. O-Phospho-4-hydroxy-L-threonine:2-oxoglutarate aminotransferase (EC 2.6.1.52), encoded by NP_014827.3.
- H2O + O-Phospho-4-hydroxy-L-threonine => 4-Hydroxy-L-threonine + Phosphate in the cytosol. 4-Hydroxy-L-threonine synthase (EC 4.2.3.1), encoded by NP_009982.1.
- 4-Hydroxy-L-threonine + ATP => ADP + H+ + O-Phospho-4-hydroxy-L-threonine in the cytosol. 4-Hydroxy-L-threonine kinase (EC 2.7.1), no gene assigned.
- 5-Amino-6-(5'-phosphoribosylamino)uracil + H+ + NADPH => 5-Amino-6-(5'-phosphoribitylamino)uracil + NADP+ in the cytosol. 5-amino-6-(5-phosphoribosylamino)uracil reductase (EC 1.1.1.193), encoded by NP_009711.3.
- 5-Amino-6-(5'-phosphoribitylamino)uracil + H2O => 4-(1-D-Ribitylamino)-5-aminouracil + Phosphate in the cytosol. Pyrimidine phosphatase (EC 3.1.3.-), no gene assigned.
- 4-(1-D-Ribitylamino)-5-aminouracil + 3,4-dihydroxy-2-butanone 4-phosphate => 6,7-Dimethyl-8-(1-D-ribityl)lumazine + 2 H2O + Phosphate in the cytosol. Riboflavin synthase (EC 2.5.1.78), encoded by NP_014498.1.
- 2 6,7-Dimethyl-8-(1-D-ribityl)lumazine => 4-(1-D-Ribitylamino)-5-aminouracil + Riboflavin in the cytosol. Riboflavin synthase (EC 2.5.1.9), encoded by NP_009815.1.
- ATP + Riboflavin => ADP + FMN + H+ in the cytosol. Riboflavin kinase (EC 2.7.1.26), encoded by NP_010522.1 or NP_012891.4.
- ATP + FMN + H+ => FAD + Diphosphate in the cytosol. FMN adenylyltransferase (EC 2.7.7.2), encoded by NP_010239.1.
- FMN + H+ + NADH => Reduced FMN + NAD+ in the cytosol. FMN reductase (EC 1.5.1.42), encoded by NP_012049.1 or NP_013111.1.
- FMN + H+ + NADPH => Reduced FMN + NADP+ in the cytosol. FMN reductase (EC 1.5.1.39), encoded by NP_013111.1.
- L-Aspartate + H+ => Beta-Alanine + CO2 in the cytosol. Aspartate 1-decarboxylase (EC 4.1.1.15), no gene assigned.
- Beta-Alanine + ATP + (R)-Pantoate => AMP + H+ + (R)-Pantothenate + Diphosphate in the cytosol. Pantothenate synthase (EC 6.3.2.1), encoded by NP_012121.2.
- ATP + (R)-Pantothenate => D-4'-Phosphopantothenate + ADP + H+ in the cytosol. Pantothenate kinase (EC 2.7.1.33), encoded by NP_010303.3 or NP_010820.3.
- D-4'-Phosphopantothenate + CTP + L-Cysteine => N-((R)-4-Phosphopantothenoyl)-L-cysteine + CMP + H+ + Diphosphate in the cytosol. Phosphopantothenate-cysteine ligase (EC 6.3.2.5), encoded by NP_012183.2.
- N-((R)-4-Phosphopantothenoyl)-L-cysteine + H+ => CO2 + Pantetheine 4'-phosphate in the cytosol. Phosphopantothenoylcysteine decarboxylase (EC 4.1.1.36), encoded by NP_012835.1.
- ATP + H+ + Pantetheine 4'-phosphate => Dephospho-CoA + Diphosphate in the cytosol. Pantetheine-phosphate adenylyltransferase (EC 2.7.7.3), no gene assigned.
- ATP + Dephospho-CoA => ADP + CoA + H+ in the cytosol. Dephospho-CoA kinase (EC 2.7.1.24), encoded by NP_010482.3.
- L-Aspartate + O2 => H+ + Hydrogen peroxide + Iminoaspartate in the cytosol. L-aspartate oxidase (EC 1.4.3.16), no gene assigned.
- Dihydroxyacetone phosphate + Iminoaspartate => 2 H2O + Phosphate + Quinolinate in the cytosol. Quinolinate synthase (EC 2.5.1.72), no gene assigned.
- 2 H+ + 5-Phospho-alpha-D-ribose 1-diphosphate + Quinolinate => CO2 + Nicotinate D-ribonucleotide + Diphosphate in the cytosol. Nicotinate-nucleotide diphosphorylase (carboxylating) (EC 2.4.2.19), encoded by NP_602317.3.
- Dethiobiotin + 2 Sulfur <=> Biotin + Hydrogen sulfide in the cytosol. Biotin synthase (EC 2.8.1.6), no gene assigned.
- Chorismate => 4-Hydroxybenzoate + Pyruvate in the cytosol. Chorismate pyruvate lyase (EC 4.1.3.40), encoded by NP_011014.1 or NP_012711.1.
- D-Ribulose 5-phosphate => 3,4-dihydroxy-2-butanone 4-phosphate + Formate + H+ in the cytosol. 3,4-Dihydroxy-2-butanone-4-phosphate synthase (EC 4.1.99.12), encoded by NP_010775.1.
- D-Erythrose 4-phosphate + H2O + NAD+ <=> 4-Phospho-D-erythronate + 2 H+ + NADH in the cytosol. Erythrose 4-phosphate dehydrogenase (EC 1.2.1.72), no gene assigned.
- 4-Phospho-D-erythronate + NAD+ <=> H+ + NADH + 2-Oxo-3-hydroxy-4-phosphobutanoate in the cytosol. Erythronate 4-phosphate (4per) dehydrogenase (EC 1.1.1.290), no gene assigned.
- GTP + H2O => 2-Amino-4-hydroxy-6-(erythro-1,2,3-trihydroxypropyl)dihydropteridine triphosphate + Formate + H+ in the cytosol. GTP cyclohydrolase I (EC 3.5.4.16), encoded by NP_011783.1.
- 2-Amino-4-hydroxy-6-(erythro-1,2,3-trihydroxypropyl)dihydropteridine triphosphate + H2O => Dihydroneopterin monophosphate + H+ + Diphosphate in the cytosol. Dihydroneopterin triphosphate pyrophosphatase (EC 3.6.1.67), encoded by NP_013915.1.
- Dihydroneopterin monophosphate + H2O => Dihydroneopterin + Phosphate in the cytosol. Dihydroneopterin monophosphate dephosphorylase (EC 3.6.1.-), encoded by NP_010183.1 or NP_013915.1.
- 4-Methyl-5-(2-hydroxyethyl)-thiazole + ATP => 4-Methyl-5-(2-phosphoethyl)-thiazole + ADP + H+ in the cytosol. Hydroxyethylthiazole kinase (EC 2.7.1.50), encoded by NP_015110.1.
- 4-Amino-5-hydroxymethyl-2-methylpyrimidine + ATP => 4-Amino-2-methyl-5-phosphomethylpyrimidine + ADP + H+ in the cytosol. Hydroxymethylpyrimidine kinase (ATP) (EC 2.7.1.49), encoded by NP_014586.1 or NP_015065.1 or NP_015446.2.
- 4-Amino-2-methyl-5-phosphomethylpyrimidine + ATP => 2-Methyl-4-amino-5-hydroxymethylpyrimidine diphosphate + ADP in the cytosol. Phosphomethylpyrimidine kinase (EC 2.7.4.7), encoded by NP_014586.1 or NP_015065.1.
- Isopentenyl diphosphate <=> Dimethylallyl diphosphate in the cytosol. Isopentenyl-diphosphate D-isomerase (EC 5.3.3.2), encoded by NP_015208.1.
- Dimethylallyl diphosphate + Isopentenyl diphosphate => Geranyl diphosphate + Diphosphate in the cytosol. Dimethylallyltranstransferase (EC 2.5.1.1), encoded by NP_012368.1.
- Geranyl diphosphate + Isopentenyl diphosphate => Farnesyl diphosphate + Diphosphate in the cytosol. Geranyltranstransferase (EC 2.5.1.10), encoded by NP_012368.1.
- Farnesyl diphosphate + 5 Isopentenyl diphosphate => All-trans-Octaprenyl diphosphate + 5 Diphosphate in the cytosol. Octaprenyl pyrophosphate synthase (EC 2.5.1.90), no gene assigned.
- 1,4-Dihydroxy-2-naphthoate + H+ + All-trans-Octaprenyl diphosphate => 2-Demethylmenaquinol 8 + CO2 + Diphosphate in the cytosol. 1,4-dihydroxy-2-naphthoate octaprenyltransferase (EC 2.5.1.74), no gene assigned.
- 2-Demethylmenaquinol 8 + S-Adenosyl-L-methionine => S-Adenosyl-L-homocysteine + H+ + Menaquinol 8 in the cytosol. S-adenosylmethione:2-demthylmenaquinole methyltransferase (menaquinone 8) (EC 2.1.1.163), encoded by NP_010602.3.
- Farnesyl diphosphate + 8 Isopentenyl diphosphate => 8 Diphosphate + Undecaprenyl diphosphate in the cytosol. Undecaprenyl diphosphate synthase (EC 2.5.1, 2.5.1.31, 2.5.1.), no gene assigned.
- 3-Methyl-2-oxobutanoate + H2O + 5,10-Methylenetetrahydrofolate => 2-Dehydropantoate + 5,6,7,8-Tetrahydrofolate in the cytosol. 3-methyl-2-oxobutanoate hydroxymethyltransferase (EC 2.1.2.11), encoded by NP_009735.3.
- 2-Dehydropantoate + H+ + NADPH => NADP+ + (R)-Pantoate in the cytosol. 2-dehydropantoate 2-reductase (EC 1.1.1.169), encoded by NP_010137.2 or NP_011930.1.
- H2O + NAD+ => AMP + 2 H+ + NMN in the cytosol. NAD diphosphatase (EC 3.6.1.9), encoded by NP_014860.1.
- ATP + H+ + NMN => NAD+ + Diphosphate in the cytosol. Nicotinamide-nucleotide adenylyltransferase (EC 2.7.7.18), encoded by NP_011524.1.
- ATP + NAD+ => ADP + H+ + NADP+ in the cytosol. NAD kinase (EC 2.7.1.23), encoded by NP_010873.1 or NP_012583.1 or NP_015136.1.
- H2O + NAD+ => ADPribose + H+ + Nicotinamide in the cytosol. NAD nucleosidase (EC 3.5.1.-), no gene assigned.
- H2O + Nicotinamide => Nicotinate + Ammonium in the cytosol. Nicotinamidase (EC 3.5.1.19), encoded by NP_011478.3.
- ATP + Deamino-NAD+ + Ammonium => AMP + H+ + NAD+ + Diphosphate in the cytosol. NAD synthase (nh3) (EC 6.3.1.5), encoded by NP_011941.1 or NP_012596.3.
- O-Succinylbenzoyl-CoA => CoA + 1,4-Dihydroxy-2-naphthoate in the cytosol. Naphthoate synthase (EC 4.1.3.36), no gene assigned.
- ATP + H+ + Octanoate (n-C8:0) => AMP + Octanoate (protein bound) + Diphosphate in the cytosol. Octanoate non-lipoylated apo domain ligase, encoded by NP_012489.2.
- [4Fe-4S] iron-sulfur cluster + 2 S-Adenosyl-L-methionine + H+ + NAD+ + Octanoate (protein bound) => [2Fe-2S] iron-sulfur cluster + 2 5'-Deoxyadenosine + 2 Fe2+ + Lipoate (protein bound) + 2 L-Methionine + NADH in the cytosol. Lipoate synthase, encoded by NP_014839.1.
- [2Fe-2S] iron-sulfur cluster + S-Adenosyl-L-methionine + Dethiobiotin => [2Fe-1S] desulfurated iron-sulfur cluster + Biotin + 5'-Deoxyadenosine + H+ + L-Methionine in the cytosol. Biotin synthase, no gene assigned.
- [2Fe-1S] desulfurated iron-sulfur cluster + IscS with bound sulfur + IscU scaffold protein => 4 H+ + IscS sulfur acceptor protein + IscU with bound [2Fe-2S] cluster in the cytosol. ISC [2Fe-2S] regeneration, encoded by NP_009912.2 and NP_014869.3.
- L-Cysteine + IscS sulfur acceptor protein => L-Alanine + IscS with bound sulfur in the cytosol. ISC Cysteine desulfuration, encoded by NP_009912.2.
- FADH2 + 2 Fe2+ + 2 IscS with bound sulfur + IscU with bound [2Fe-2S] cluster => FAD + 6 H+ + 2 IscS sulfur acceptor protein + IscU with two bound [2Fe-2S] clusters in the cytosol. ISC [2Fe-2S] Synthesis II, encoded by NP_009912.2 and NP_010163.1 and NP_014869.3.
- FADH2 + 2 H+ + IscU with two bound [2Fe-2S] clusters => FAD + IscU with bound [4Fe-4S] cluster in the cytosol. ISC [4Fe-4S] Reduction, encoded by NP_014869.3.
- 4 H+ + IscU with bound [4Fe-4S] cluster => [4Fe-4S] iron-sulfur cluster + IscU scaffold protein in the cytosol. ISC [4Fe-4S] Transfer, encoded by NP_013073.1 and NP_014869.3.
- 4 H+ + IscU with bound [2Fe-2S] cluster => [2Fe-2S] iron-sulfur cluster + IscU scaffold protein in the cytosol. ISC [2Fe-2S] Transfer, encoded by NP_013073.1 and NP_014869.3.
- 5'-Deoxyadenosine + H2O => 5'-deoxyribose + Adenine in the cytosol. 5'-deoxyadenosine nuclosidase, no gene assigned.
- ATP + N Ribosylnicotinamide C11H15N2O5 => ADP + H+ + NMN in the cytosol. Ribosylnicotinamide kinase (EC 2.7.1.22), encoded by NP_014270.1.
- O2 + Pyridoxine 5'-phosphate => Hydrogen peroxide + Pyridoxal 5'-phosphate in the cytosol. Pyridoxine 5'-phosphate oxidase (EC 1.4.3.5), encoded by NP_009591.1 or NP_011531.1 or NP_014199.1.
- H2O + Pyridoxine 5'-phosphate => Phosphate + Pyridoxine in the cytosol. Pyridoxine 5-phosphate phosphatase (EC 3.1.3.74), encoded by NP_010045.1.
- ATP + Pyridoxine => ADP + H+ + Pyridoxine 5'-phosphate in the cytosol. Pyridoxine kinase (EC 2.7.1.35), encoded by NP_010885.1.

Genes: NP_009982.1, NP_014016.1, NP_014431.1, NP_010602.3, NP_009711.3, NP_011014.1, NP_012711.1, NP_010329.1, NP_015239.1, NP_010775.1, NP_014879.1, NP_012368.1, NP_010183.1, NP_013915.1, NP_010482.3, NP_010137.2, NP_011930.1, NP_010239.1, NP_012049.1, NP_013111.1, NP_012434.1, NP_011269.2, NP_015234.1, NP_009895.1, NP_010383.4, NP_010801.1, NP_011101.3, NP_014593.1, NP_011783.1, NP_015110.1, NP_010076.1, NP_014586.1, NP_015065.1, NP_015446.2, NP_010045.1, NP_009912.2, NP_014869.3, NP_010163.1, NP_013073.1, NP_015208.1, NP_014839.1, NP_009735.3, NP_014860.1, NP_010873.1, NP_012583.1, NP_015136.1, NP_011941.1, NP_012596.3, NP_011524.1, NP_011478.3, NP_602317.3, NP_012489.2, NP_014827.3, NP_012121.2, NP_009591.1, NP_011531.1, NP_014199.1, NP_010303.3, NP_010820.3, NP_011475.1, NP_012835.1, NP_012183.2, NP_010885.1, NP_010522.1, NP_012891.4, NP_014498.1, NP_009815.1, NP_014270.1, NP_012467.1, NP_009772.1, NP_012995.3, NP_014921.1, NP_010332.3

Subsystem: Cofactor and Prosthetic Group Biosynthesis